halo_keggmodel_10 (Halo-GEM): Phenylalanine, tyrosine and tryptophan biosynthesis
Organism: an organism that the file does not name
23 reactions and 31 genes.

1. L-arogenate hydro-lyase (decarboxylating; L-phenylalanine-forming) (R00691), EC 4.2.1.51, 4.2.1.91
   L-Arogenate => H2O + CO2 + L-Phenylalanine  (system)
   Genes: g2731 or g1345 or g3624 or g1901 or g0738 or g0740 or g3820 or g0039
   Note: Included by getKEGGModelFromOrganism (using HMMs)

2. L-Phenylalanine:2-oxoglutarate aminotransferase (R00694), EC 2.6.1.1, 2.6.1.5, 2.6.1.9, 2.6.1.57
   2-Oxoglutarate + L-Phenylalanine <=> L-Glutamate + Phenylpyruvate  (system)
   Genes: g2312 or g2636 or g1277 or g3648
   Note: Included by getKEGGModelFromOrganism (using HMMs)

3. L-tyrosine:2-oxoglutarate aminotransferase (R00734), EC 2.6.1.1, 2.6.1.5, 2.6.1.9, 2.6.1.57
   2-Oxoglutarate + L-Tyrosine <=> L-Glutamate + 3-(4-Hydroxyphenyl)pyruvate  (system)
   Genes: g2312 or g2636 or g1277 or g3648
   Note: Included by getKEGGModelFromOrganism (using HMMs)

4. Chorismate pyruvate-lyase (amino-accepting) (R00986), EC 4.1.3.27
   L-Glutamine + Chorismate <=> Pyruvate + L-Glutamate + Anthranilate  (system)
   Genes: g3202 or g0266 or g3201 or g0267
   Note: Included by getKEGGModelFromOrganism (using HMMs)

5. chorismate pyruvate-lyase (amino-accepting; anthranilate-forming) (R00985), EC 4.1.3.27
   Ammonia + Chorismate <=> H2O + Pyruvate + Anthranilate  (system)
   Genes: g3202 or g0266 or g3201 or g0267
   Note: Included by getKEGGModelFromOrganism (using HMMs)

6. N-(5-Phospho-D-ribosyl)anthranilate:pyrophosphate phosphoribosyl-transferase (R01073), EC 2.4.2.18
   Diphosphate + N-(5-Phospho-D-ribosyl)anthranilate <=> Anthranilate + 5-Phospho-alpha-D-ribose 1-diphosphate  (system)
   Genes: g3202 or g3201
   Note: Included by getKEGGModelFromOrganism (using HMMs)

7. Prephenate:NAD+ oxidoreductase(decarboxylating) (R01728), EC 1.3.1.12
   NAD+ + Prephenate <=> NADH + CO2 + H+ + 3-(4-Hydroxyphenyl)pyruvate  (system)
   Genes: g0038
   Note: Included by getKEGGModelFromOrganism (using HMMs)

8. prephenate hydro-lyase (decarboxylating; phenylpyruvate-forming) (R01373), EC 4.2.1.51, 4.2.1.91
   Prephenate <=> H2O + CO2 + Phenylpyruvate  (system)
   Genes: g2731 or g1345 or g3624 or g1901 or g0738 or g0740 or g3820 or g0039
   Note: Included by getKEGGModelFromOrganism (using HMMs)

9. 5-O-(1-Carboxyvinyl)-3-phosphoshikimate phosphate-lyase (chorismate-forming) (R01714), EC 4.2.3.5
   5-O-(1-Carboxyvinyl)-3-phosphoshikimate <=> Orthophosphate + Chorismate  (system)
   Genes: g3142
   Note: Included by getKEGGModelFromOrganism (using HMMs)

10. Chorismate pyruvatemutase (R01715), EC 5.4.99.5
   Chorismate <=> Prephenate  (system)
   Genes: g0039
   Note: Included by getKEGGModelFromOrganism (using HMMs)

11. L-arogenate:2-oxoglutarate aminotransferase (R01731), EC 2.6.1.57, 2.6.1.78
   Oxaloacetate + L-Arogenate <=> L-Aspartate + Prephenate  (system)
   Genes: g3648
   Note: Included by getKEGGModelFromOrganism (using HMMs)

12. Phosphoenolpyruvate:D-erythrose-4-phosphate C-(1-carboxyvinyl)transferase (phosphate hydrolysing, 2-carboxy-2-oxoethyl-forming) (R01826), EC 2.5.1.54
   H2O + Phosphoenolpyruvate + D-Erythrose 4-phosphate <=> Orthophosphate + 2-Dehydro-3-deoxy-D-arabino-heptonate 7-phosphate  (system)
   Genes: g0290 or g2486
   Note: Included by getKEGGModelFromOrganism (using HMMs)

13. 2-Dehydro-3-deoxy-D-arabino-heptonate 7-phosphate phosphate-lyase (cyclyzing) (R03083), EC 4.2.3.4
   2-Dehydro-3-deoxy-D-arabino-heptonate 7-phosphate <=> Orthophosphate + 3-Dehydroquinate  (system)
   Genes: g2683 or g2682
   Note: Included by getKEGGModelFromOrganism (using HMMs)

14. Quinate:pyrroloquinoline-quinone 3-oxidoreductase; (R01873), EC 1.1.5.8
   PQQ + Quinate <=> 3-Dehydroquinate + PQQH2  (system)
   Genes: g2799
   Note: Included by getKEGGModelFromOrganism (using HMMs)

15. 3-Dehydroquinate hydro-lyase (R03084), EC 4.2.1.10
   3-Dehydroquinate <=> H2O + 3-Dehydroshikimate  (system)
   Genes: g1826
   Note: Included by getKEGGModelFromOrganism (using HMMs)

16. Shikimate:NADP+ 3-oxidoreductase (R02413), EC 1.1.1.25, 1.1.1.282
   NADP+ + Shikimate <=> NADPH + H+ + 3-Dehydroshikimate  (system)
   Genes: g2581
   Note: Included by getKEGGModelFromOrganism (using HMMs)

17. Shikimate:pyrroloquinoline-quinone 3-oxidoreductase (R02415), EC 1.1.5.8
   PQQ + Shikimate <=> PQQH2 + 3-Dehydroshikimate  (system)
   Genes: g2799
   Note: Included by getKEGGModelFromOrganism (using HMMs)

18. ATP:shikimate 3-phosphotransferase (R02412), EC 2.7.1.71
   ATP + Shikimate <=> ADP + Shikimate 3-phosphate  (system)
   Genes: g2683 or g2682
   Note: Included by getKEGGModelFromOrganism (using HMMs)

19. N-(5-Phospho-beta-D-ribosyl)anthranilate ketol-isomerase (R03509), EC 5.3.1.24
   N-(5-Phospho-D-ribosyl)anthranilate <=> 1-(2-Carboxyphenylamino)-1-deoxy-D-ribulose 5-phosphate  (system)
   Genes: g3635
   Note: Included by getKEGGModelFromOrganism (using HMMs)

20. 1-(2-Carboxyphenylamino)-1-deoxy-D-ribulose-5-phosphate carboxy-lyase(cyclizing) (R03508), EC 4.1.1.48
   1-(2-Carboxyphenylamino)-1-deoxy-D-ribulose 5-phosphate <=> H2O + CO2 + Indoleglycerol phosphate  (system)
   Genes: g3203
   Note: Included by getKEGGModelFromOrganism (using HMMs)

21. (1S,2R)-1-C-(indol-3-yl)glycerol 3-phosphate D-glyceraldehyde-3-phosphate-lyase (R02340), EC 4.1.2.8, 4.2.1.20
   Indoleglycerol phosphate <=> D-Glyceraldehyde 3-phosphate + Indole  (system)
   Genes: g0783 or g3637 or g0784 or g3636
   Note: Included by getKEGGModelFromOrganism (using HMMs)

22. L-serine hydro-lyase [adding 1-C-(indol-3-yl)glycerol 3-phosphate; L-tryptophan and glyceraldehyde-3-phosphate-forming] (R02722), EC 4.2.1.20
   L-Serine + Indoleglycerol phosphate <=> H2O + L-Tryptophan + D-Glyceraldehyde 3-phosphate  (system)
   Genes: g0783 or g3637 or g0784 or g3636
   Note: Included by getKEGGModelFromOrganism (using HMMs)

23. L-serine hydro-lyase (adding indole; L-tryptophan-forming) (R00674), EC 4.2.1.20, 4.2.1.122
   L-Serine + Indole <=> H2O + L-Tryptophan  (system)
   Genes: g0783 or g3637 or g0784 or g3636
   Note: Included by getKEGGModelFromOrganism (using HMMs)

Genes: g0783, g3637, g0784, g3636, g2731, g1345, g3624, g1901, g0738, g0740, g3820, g0039, g2312, g2636, g1277, g3648, g3202, g0266, g3201, g0267, g3142, g0038, g0290, g2486, g2799, g2683, g2682, g2581, g1826, g3203, g3635